Pathway: Glycerophospholipid metabolism - Rhodococcus sp. NyZ502
KEGG pathway rhny00564
Organism: Rhodococcus sp. NyZ502 (Prokaryotes > Bacteria > Actinomycetota > Rhodococcus)
Derived from the reference map by orthology, which does not show that the pathway is active here.
Only part of this genome's gene assignments is listed here.
Class: Metabolism > Lipid metabolism

## Reactions
- Ethanolamine <=> Acetaldehyde. Ethanolamine <=> Acetaldehyde + Ammonia (R00749, EC 4.3.1.7). Catalysed by ethanolamine ammonia-lyase small subunit: eutC (ACBG85_09055).
- CDP-diacylglycerol => Phosphatidylglycerophosphate. CDP-diacylglycerol + sn-Glycerol 3-phosphate <=> CMP + Phosphatidylglycerophosphate (R01801, EC 2.7.8.5). Catalysed by CDP-diacylglycerol---glycerol-3-phosphate 3-phosphatidyltransferase: pgsA (ACBG85_12945).
